# De Novo Triacylglycerol Biosynthesis TG(i-21:0/17:0/i-12:0) (SMP0040900, PW041804)

Organism: Homo sapiens
Category: Metabolite Pathway / Metabolic

## Description
A triglyceride (TG, triacylglycerol, TAG, or triacylglyceride) is an ester derived from glycerol and three fatty acids. Triglycerides are the main constituents of body fat in humans and other animals, as well as vegetable fat. They are also present in the blood to enable the bidirectional transference of adipose fat and blood glucose from the liver, and are a major component of human skin oils. (Wikipedia) De novo biosynthesis of triglycerides is also known as the phosphatidic acid pathway, and it is mainly associated with the liver and adipose tissue. All membrane-localized enzymes are coloured dark green in the image. First, dihydroxyacetone phosphate (or glycerone phosphate) from glycolysis is used by the cytosolic enzyme glycerol-3-phosphate dehydrogenase [NAD(+)] to synthesize sn-glycerol 3-phosphate. Second, the mitochondrial outer membrane enzyme glycerol-3-phosphate acyltransferase esterifies an acyl-group to the sn-1 position of sn-glycerol 3-phosphate to form 1-acyl-sn-glycerol 3-phosphate (lysophosphatidic acid or LPA). The next three steps are localized to the endoplasmic reticulum membrane. The enzyme 1-acyl-sn-glycerol-3-phosphate acyltransferase converts LPA into phosphatidic acid (1,2-diacyl-sn-glycerol 3-phosphate) by esterifying an acyl-group to the sn-2 position of the glycerol backbone. Next, magnesium-dependent phosphatidate phosphatase catalyzes the conversion of phosphatidic acid into diacylglycerol. Last, the enzyme diacylglycerol O-acyltransferase synthesizes triacylglycerol from diacylglycerol and a fatty acyl-CoA.

## Reactions and transport
1. NADH + Dihydroxyacetone phosphate + Hydrogen Ion => NAD + Glycerol 3-phosphate; catalyst: Glycerol-3-phosphate dehydrogenase [NAD(+)], cytoplasmic (GPD1)
2. Isoheneicosanoyl-CoA + Glycerol 3-phosphate => Coenzyme A + LPA(i-21:0/0:0); catalyst: Glycerol-3-phosphate acyltransferase 1, mitochondrial (GPAM)
3. Heptadecanoyl-CoA + LPA(i-21:0/0:0) => Coenzyme A + PA(i-21:0/17:0); catalyst: 1-acyl-sn-glycerol-3-phosphate acyltransferase alpha (AGPAT1)
4. Water + PA(i-21:0/17:0) => DG(i-21:0/17:0/0:0) + Phosphate; catalyst: Phosphatidate phosphatase LPIN1 (LPIN1)
5. DG(i-21:0/17:0/0:0) + Isododecanoyl-CoA => Coenzyme A + TG(i-21:0/17:0/i-12:0); catalyst: Diacylglycerol O-acyltransferase 1 (DGAT1)

## Linked pathways
Glycolysis via Dihydroxyacetone phosphate

## Proteins
Glycerol-3-phosphate acyltransferase 1, mitochondrial (GPAM, Q9HCL2); Glycerol-3-phosphate dehydrogenase [NAD(+)], cytoplasmic (GPD1, P21695); 1-acyl-sn-glycerol-3-phosphate acyltransferase alpha (AGPAT1, Q99943); Diacylglycerol O-acyltransferase 1 (DGAT1, O75907); Phosphatidate phosphatase LPIN1 (LPIN1, Q14693)

## Metabolites
Coenzyme A; DG(i-21:0/17:0/0:0); Dihydroxyacetone phosphate; Glycerol 3-phosphate; Heptadecanoyl-CoA; Hydrogen Ion; Isododecanoyl-CoA; Isoheneicosanoyl-CoA; LPA(i-21:0/0:0); NAD; NADH; PA(i-21:0/17:0); Phosphate; TG(i-21:0/17:0/i-12:0); Water

## References
PMID 18238778, PMID 21873652, PMID 16214399, PMID 8944226, PMID 24549054, PMID 7772607, PMID 14702039, PMID 17974005